Fatty acid biosynthesis in an organism or community that the file does not name
Subsystem of iBmic (maureencarey/paradigm), a genome-scale metabolic model of an organism or community that the file does not name. It holds 8 reactions.
The model file names no subsystems; reactions are grouped by the subsystem or pathway that their identifiers have in BiGG, VMH, KEGG or MetaCyc, so a group may be only a fragment of its pathway.

1. CDP-diacylglycerol synthetase (n-C18 1)
   CTP + H+ + 1,2-dioctadec-9-enoyl-sn-glycerol 3-phosphate → CDP-1,2-dioctadec-9-enoylglycerol + Diphosphate  (cytoplasm)
   MetaNetX MNXR97162

2. CDP-diacylglycerol synthetase (n-C18 2)
   CTP + H+ + 1,2-dioctadec-9-12-dienoyl-sn-glycerol 3-phosphate → CDP-1,2-dioctadec-9-12-dienoylglycerol + Diphosphate  (cytoplasm)
   MetaNetX MNXR97163

3. CDP-diacylglycerol synthetase (n-C18 4)
   CTP + H+ + 1,2-dioctadec-6-9-12-15-tetraenoyl-sn-glycerol 3-phosphate → CDP-1,2-dioctadec-6-9-12-15-tetraenoylglycerol + Diphosphate  (cytoplasm)
   MetaNetX MNXR97166

4. Fatty acid  CoA ligase  octadecynoate
   ATP + CoA + Octadecadienoate n C182 → AMP + Octadecynoyl CoA n C182CoA + Diphosphate  (cytoplasm)
   MetaNetX MNXR99174

5. CDP-diacylglycerol synthetase (n-C18 3)
   CTP + H+ + 1,2-dioctadec-6-9-12-trienoyl-sn-glycerol 3-phosphate → CDP-1,2-dioctadec-6-9-12-trienoylglycerol + Diphosphate  (cytoplasm)
   MetaNetX MNXR97164

6. CDP-diacylglycerol synthetase (n-C18 3)
   CTP + H+ + 1,2-dioctadec-9-12-15-trienoyl-sn-glycerol 3-phosphate → CDP-1,2-dioctadec-9-12-15-trienoylglycerol + Diphosphate  (cytoplasm)
   MetaNetX MNXR97165

7. Stearoyl-[acyl-carrier-protein] delta9-desaturase ((9Z)-n-C18:1)
   Oxidized ferredoxin + 4 NADPH + O2 + Octadecanoyl-ACP (n-C18:0ACP) → Reduced ferredoxin + 2 H2O + 4 NADP+ + Cis-octadec-9-enoyl-[acyl-carrier protein] ((9Z)-n-C18:1)  (cytoplasm)
   MetaNetX MNXR95392

8. Acyl-[acyl-carrier-protein] delta9-desaturase ((9Z)-n-C16:1)
   Oxidized ferredoxin + 4 NADPH + O2 + Palmitoyl-ACP (n-C16:0ACP) → Reduced ferredoxin + 2 H2O + Cis-hexadec-9-enoyl-[acyl-carrier protein] (n-C16:1) + 4 NADP+  (cytoplasm)
   MetaNetX MNXR95391